Biosynthesis of secondary metabolites - Brevibacillus ruminantium (part 2 of 2)
KEGG pathway brum01110
Organism: Brevibacillus ruminantium (Prokaryotes > Bacteria > Bacilli > Brevibacillus)
Projected from a reference pathway through KEGG orthologs, so not all of it need apply to this organism.

Further reactions
* Malonyl-CoA <=> Dodecanoyl-[acyl-carrier protein]. Malonyl-CoA + Acetyl-CoA <=> Dodecanoyl-[acyl-carrier protein] (R11671). Catalysed by 3-oxoacyl-[acyl-carrier protein] reductase: NDK47_04630, fabG (NDK47_10840), NDK47_12310, NDK47_14630, NDK47_14825, NDK47_21045, NDK47_23565, NDK47_26455, NDK47_27070; enoyl-[acyl-carrier protein] reductase I: fabI (NDK47_08620); [acyl-carrier-protein] S-malonyltransferase: NDK47_04635, NDK47_04640, fabD.
* Oxaloacetate <=> Phosphoenolpyruvate. ATP + Oxaloacetate <=> ADP + Phosphoenolpyruvate + CO2 (R00341, EC 4.1.1.49). Catalysed by phosphoenolpyruvate carboxykinase (ATP): pckA (NDK47_05505).
* sn-Glycerol 1-phosphate <=> Heptaprenylglyceryl phosphate. sn-Glycerol 1-phosphate + all-trans-Heptaprenyl diphosphate <=> Heptaprenylglyceryl phosphate + Diphosphate (R12699, EC 2.5.1.-). Catalysed by heptaprenylglyceryl phosphate synthase: NDK47_03820.
* Heptaprenylglycerol <=> Diacetylheptaprenylglycerol. Heptaprenylglycerol + 2 Acetyl-CoA <=> Diacetylheptaprenylglycerol + 2 CoA (R12701, EC 2.3.1.-). Catalysed by heptaprenylglycerol acetyltransferase: NDK47_24625.
* Pyruvate <=> Phosphoenolpyruvate. ATP + Pyruvate <=> ADP + Phosphoenolpyruvate (R00200, EC 2.7.1.40). Catalysed by pyruvate kinase: pyk (NDK47_20160).
* Pyruvate <=> Acetyl-CoA. Pyruvate + CoA + NAD+ <=> Acetyl-CoA + CO2 + NADH + H+ (R00209, EC 1.2.1.104). Catalysed by pyruvate dehydrogenase E1 component subunit alpha: pdhA (NDK47_12590); pyruvate dehydrogenase E1 component subunit beta: NDK47_12595; dihydrolipoyl dehydrogenase: lpdA; pyruvate dehydrogenase E2 component (dihydrolipoyllysine-residue acetyltransferase): NDK47_12600, NDK47_26470.
* Pyruvate <=> Acetyl-CoA. 2 Reduced ferredoxin + Acetyl-CoA + CO2 + 2 H+ <=> 2 Oxidized ferredoxin + Pyruvate + CoA (R01196, EC 1.2.7.11). Catalysed by 2-oxoglutarate/2-oxoacid ferredoxin oxidoreductase subunit alpha: NDK47_12380; 2-oxoglutarate/2-oxoacid ferredoxin oxidoreductase subunit beta: NDK47_12385.
* 4-Coumarate <=> 4-Hydroxystyrene. 4-Coumarate <=> 4-Hydroxystyrene + CO2 (R02952, EC 4.1.1.102). Catalysed by flavin prenyltransferase: NDK47_15145.
* L-Tyrosine <=> 3-(4-Hydroxyphenyl)pyruvate. L-Tyrosine + 2-Oxoglutarate <=> 3-(4-Hydroxyphenyl)pyruvate + L-Glutamate (R00734, EC 2.6.1.9). Catalysed by histidinol-phosphate aminotransferase: NDK47_02075, hisC.
* Dimethylallyl diphosphate <=> tRNA containing 6-isopentenyladenosine. Dimethylallyl diphosphate + tRNA adenine <=> Diphosphate + tRNA containing 6-isopentenyladenosine (R01122, EC 2.5.1.75). Catalysed by tRNA dimethylallyltransferase: miaA (NDK47_12475).
* Dimethylallyl diphosphate <=> 1-Hydroxy-2-methyl-2-butenyl 4-diphosphate. Dimethylallyl diphosphate + 2 Oxidized ferredoxin + H2O <=> 1-Hydroxy-2-methyl-2-butenyl 4-diphosphate + 2 Reduced ferredoxin + 2 H+ (R08210, EC 1.17.7.4). Catalysed by 4-hydroxy-3-methylbut-2-en-1-yl diphosphate reductase: NDK47_05210.
* Chorismate <=> 3-[(1-Carboxyvinyl)oxy]benzoate. Chorismate <=> 3-[(1-Carboxyvinyl)oxy]benzoate + H2O (R10666, EC 4.2.1.151). Catalysed by chorismate dehydratase: NDK47_15140.
* 3-[(1-Carboxyvinyl)oxy]benzoate <=> 6-Amino-6-deoxyfutalosine. S-Adenosyl-L-methionine + 3-[(1-Carboxyvinyl)oxy]benzoate + H2O <=> 6-Amino-6-deoxyfutalosine + L-Methionine + HCO3- (R10667, EC 2.5.1.120). Catalysed by aminodeoxyfutalosine synthase: mqnE (NDK47_05905).
* Dehypoxanthine futalosine <=> Cyclic dehypoxanthine futalosine. Dehypoxanthine futalosine + S-Adenosyl-L-methionine <=> Cyclic dehypoxanthine futalosine + 5'-Deoxyadenosine + L-Methionine (R08588, EC 1.21.98.1). Catalysed by cyclic dehypoxanthinyl futalosine synthase: mqnC (NDK47_14155), mqnC (NDK47_19440).
* Cyclic dehypoxanthine futalosine <=> 1,4-Dihydroxy-6-naphthoate. Cyclic dehypoxanthine futalosine <=> 1,4-Dihydroxy-6-naphthoate + Glycerone (R08589, EC 4.1.99.29). Catalysed by 5,8-dihydroxy-2-naphthoate synthase: NDK47_22270.
* Menaquinone <=> Menaquinol. Menaquinone + H+ + NADH <=> Menaquinol + NAD+ (R02964, EC 1.6.5.2). Catalysed by NAD(P)H dehydrogenase (quinone): NDK47_14185; NAD(P)H dehydrogenase (quinone): wrbA (NDK47_00280), NDK47_23490.
* Futalosine <=> Dehypoxanthine futalosine. Futalosine + H2O <=> Dehypoxanthine futalosine + Hypoxanthine (R08587, EC 3.2.2.26). Catalysed by futalosine hydrolase: NDK47_22275.
* Phylloquinol <=> Phylloquinone. Phylloquinone + NADH + H+ <=> Phylloquinol + NAD+ (R03816, EC 1.6.5.2). Catalysed by NAD(P)H dehydrogenase (quinone): NDK47_14185; NAD(P)H dehydrogenase (quinone): wrbA, NDK47_23490.
* L-Valine <=> 3-Methyl-2-oxobutanoic acid. L-Valine + H2O + NAD+ <=> 3-Methyl-2-oxobutanoic acid + Ammonia + NADH + H+ (R01434, EC 1.4.1.9). Catalysed by leucine dehydrogenase: NDK47_15685.
* L-Isoleucine <=> (S)-3-Methyl-2-oxopentanoic acid. L-Isoleucine + NAD+ + H2O <=> (S)-3-Methyl-2-oxopentanoic acid + Ammonia + NADH + H+ (R02196, EC 1.4.1.9). Catalysed by leucine dehydrogenase: NDK47_15685.
* 2-Oxoglutarate <=> Succinyl-CoA. 2 Reduced ferredoxin + Succinyl-CoA + CO2 + 2 H+ <=> 2 Oxidized ferredoxin + 2-Oxoglutarate + CoA (R01197, EC 1.2.7.11, 1.2.7.3). Catalysed by 2-oxoglutarate/2-oxoacid ferredoxin oxidoreductase subunit alpha: NDK47_12380; 2-oxoglutarate/2-oxoacid ferredoxin oxidoreductase subunit beta: NDK47_12385.
* 2-Oxoglutarate <=> Succinyl-CoA. 2-Oxoglutarate + CoA + NAD+ <=> Succinyl-CoA + CO2 + NADH + H+ (R08549, EC 1.2.1.105). Catalysed by dihydrolipoyl dehydrogenase: lpdA.
* L-Glutamate <=> 2-Oxoglutarate. 2 L-Glutamate + NADP+ <=> L-Glutamine + 2-Oxoglutarate + NADPH + H+ (R00114, EC 1.4.1.13). Catalysed by glutamate synthase (NADPH) large chain: NDK47_21800.
* L-Glutamate <=> L-Glutamyl 5-phosphate. ATP + L-Glutamate <=> ADP + L-Glutamyl 5-phosphate (R00239, EC 2.7.2.11). Catalysed by glutamate 5-kinase: proB (NDK47_05265).
* L-Glutamate <=> N-Acetyl-L-glutamate. Acetyl-CoA + L-Glutamate <=> CoA + N-Acetyl-L-glutamate (R00259, EC 2.3.1.1). Catalysed by amino-acid N-acetyltransferase: NDK47_07075.
* N-Acetyl-L-glutamate <=> N-Acetyl-L-glutamate 5-phosphate. ATP + N-Acetyl-L-glutamate <=> ADP + N-Acetyl-L-glutamate 5-phosphate (R02649, EC 2.7.2.8). Catalysed by acetylglutamate kinase: argB (NDK47_24845).
* Uroporphyrinogen I <=> Coproporphyrinogen I. Uroporphyrinogen I <=> Coproporphyrinogen I + 4 CO2 (R04972, EC 4.1.1.37). Catalysed by uroporphyrinogen decarboxylase: hemE.
* Coproporphyrinogen III <=> Coproporphyrin III. Coproporphyrinogen III + 3 Oxygen <=> Coproporphyrin III + 3 Hydrogen peroxide (R04178, EC 1.3.3.15). Catalysed by protoporphyrinogen/coproporphyrinogen III oxidase: hemY.
* Heme <=> Heme O. Heme + H2O + trans,trans-Farnesyl diphosphate <=> Heme O + Diphosphate (R07411, EC 2.5.1.141). Catalysed by heme o synthase: cyoE (NDK47_02120), cyoE (NDK47_22795).
* Heme O <=> Heme A. Heme O + H2O + 2 Acceptor <=> Heme A + 2 Reduced acceptor (R07412, EC 1.17.99.9). Catalysed by heme a synthase: NDK47_22790.
* Heme <=> 5-Oxo-delta-bilirubin. Heme + 5 Reduced acceptor + 4 Oxygen <=> 5-Oxo-delta-bilirubin + Fe2+ + Formaldehyde + 5 Acceptor + 4 H2O (R10468, EC 1.14.99.48). Catalysed by heme oxygenase (staphylobilin-producing): NDK47_20450.
* 3-Phospho-D-glycerate <=> 3-Phospho-D-glyceroyl phosphate. ATP + 3-Phospho-D-glycerate <=> ADP + 3-Phospho-D-glyceroyl phosphate (R01512, EC 2.7.2.3). Catalysed by phosphoglycerate kinase: NDK47_24435.
* 3-Phospho-D-glycerate <=> 3-Phosphonooxypyruvate. 3-Phospho-D-glycerate + NAD+ <=> 3-Phosphonooxypyruvate + NADH + H+ (R01513, EC 1.1.1.95). Catalysed by D-3-phosphoglycerate dehydrogenase / 2-oxoglutarate reductase: NDK47_08875, serA (NDK47_15375).
* L-Serine <=> Pyruvate. L-Serine <=> Pyruvate + Ammonia (R00220, EC 4.3.1.17, 4.3.1.19). Catalysed by L-serine dehydratase: NDK47_08000, sdaAA (NDK47_08005), sdaAB (NDK47_10550), sdaAA (NDK47_10555), NDK47_13285; threonine dehydratase: NDK47_06630, ilvA (NDK47_13485), NDK47_20805, ilvA (NDK47_22020).
* L-Cystathionine <=> L-Cysteine. L-Cystathionine + H2O <=> L-Cysteine + Ammonia + 2-Oxobutanoate (R01001, EC 4.4.1.1). Catalysed by cystathionine gamma-lyase / homocysteine desulfhydrase: NDK47_05855.
* L-Cystathionine <=> L-Homocysteine. L-Cystathionine + H2O <=> L-Homocysteine + Ammonia + Pyruvate (R01286, EC 4.4.1.13). Catalysed by cysteine-S-conjugate beta-lyase: NDK47_09720.
* L-Homocysteine <=> L-Methionine. 5-Methyltetrahydrofolate + L-Homocysteine <=> Tetrahydrofolate + L-Methionine (R00946, EC 2.1.1.13). Catalysed by 5-methyltetrahydrofolate--homocysteine methyltransferase: metH (NDK47_16430); methionine synthase / methylenetetrahydrofolate reductase (NADH): NDK47_16425.
* 2-(2'-Methylthio)ethylmalic acid <=> 3-(2'-Methylthio)ethylmalic acid (R08620, EC 4.2.1.170). Catalysed by 3-isopropylmalate/(R)-2-methylmalate dehydratase large subunit: leuC.
* 2-Oxo-5-methylthiopentanoic acid <=> Homomethionine. 2-Oxo-5-methylthiopentanoic acid + L-Amino acid <=> Homomethionine + 2-Oxo acid (R08622, EC 2.6.1.-). Catalysed by branched-chain amino acid aminotransferase: NDK47_20065.
* L-Homocysteine <=> L-Methionine. 5-Methyltetrahydropteroyltri-L-glutamate + L-Homocysteine <=> Tetrahydropteroyltri-L-glutamate + L-Methionine (R04405, EC 2.1.1.14). Catalysed by 5-methyltetrahydropteroyltriglutamate--homocysteine methyltransferase: metE (NDK47_14055).
* D-Glycerate <=> 2-Phospho-D-glycerate. D-Glycerate + ATP <=> 2-Phospho-D-glycerate + ADP (R08572, EC 2.7.1.165). Catalysed by glycerate 2-kinase: NDK47_22970.
* 2-Phospho-D-glycerate <=> Phosphoenolpyruvate. 2-Phospho-D-glycerate <=> Phosphoenolpyruvate + H2O (R00658, EC 4.2.1.11). Catalysed by enolase 1/2/3: eno (NDK47_24420).
* 2-Phospho-D-glycerate <=> 3-Phospho-D-glycerate (R01518, EC 5.4.2.12). Catalysed by 2,3-bisphosphoglycerate-independent phosphoglycerate mutase: gpmI (NDK47_24425).
* Ammonia <=> Carbamoyl phosphate. ATP + Ammonia + HCO3- <=> ADP + Carbamoyl phosphate + H2O (R00150, EC 2.7.2.2). Catalysed by carbamate kinase: arcC (NDK47_19500).
* Ammonia <=> L-Glutamine. L-Glutamine + H2O <=> L-Glutamate + Ammonia (R00256, EC 3.5.1.2, 6.3.5.5). Catalysed by glutaminase: glsA (NDK47_16155); carbamoyl-phosphate synthase large subunit: carB; carbamoyl-phosphate synthase small subunit: carA, NDK47_24835; phosphoribosylformylglycinamidine synthase subunit PurQ / glutaminase: purQ (NDK47_03580).
* L-Proline <=> (S)-1-Pyrroline-5-carboxylate. L-Proline + NAD+ <=> (S)-1-Pyrroline-5-carboxylate + NADH + H+ (R01248, EC 1.5.1.2). Catalysed by pyrroline-5-carboxylate reductase: proC (NDK47_05255), NDK47_21810.
* L-Proline <=> (S)-1-Pyrroline-5-carboxylate. L-Proline + NADP+ <=> (S)-1-Pyrroline-5-carboxylate + NADPH + H+ (R01251, EC 1.5.1.2). Catalysed by pyrroline-5-carboxylate reductase: proC, NDK47_21810.
* L-Proline <=> (S)-1-Pyrroline-5-carboxylate. L-Proline + Quinone <=> (S)-1-Pyrroline-5-carboxylate + Hydroquinone (R01253, EC 1.5.5.2). Catalysed by proline dehydrogenase: NDK47_22400, NDK47_22950.
* ATP + Glycerol <=> ADP + sn-Glycerol 3-phosphate (R00847, EC 2.7.1.30). Catalysed by glycerol kinase: glpK (NDK47_10280).
* Links D-Glyceraldehyde and D-Glycerate. D-Glyceraldehyde + NAD+ + H2O <=> D-Glycerate + NADH + H+ (R01752, EC 1.2.1.3). Catalysed by aldehyde dehydrogenase (NAD+): NDK47_04530.
* CDP-diacylglycerol <=> Phosphatidylserine. CDP-diacylglycerol + L-Serine <=> CMP + Phosphatidylserine (R01800, EC 2.7.8.8). Catalysed by CDP-diacylglycerol---serine O-phosphatidyltransferase: pssA (NDK47_01320).
* Phosphatidylserine <=> Phosphatidylethanolamine. Phosphatidylserine <=> Phosphatidylethanolamine + CO2 (R02055, EC 4.1.1.65). Catalysed by phosphatidylserine decarboxylase: asd (NDK47_03885).
* Phosphatidate <=> CDP-diacylglycerol. CTP + Phosphatidate <=> Diphosphate + CDP-diacylglycerol (R01799, EC 2.7.7.41). Catalysed by phosphatidate cytidylyltransferase: NDK47_12060.
* Phosphatidate <=> 1-Acyl-sn-glycerol 3-phosphate. Phosphatidate + CoA <=> 1-Acyl-sn-glycerol 3-phosphate + Acyl-CoA (R02241, EC 2.3.1.51). Catalysed by 1-acyl-sn-glycerol-3-phosphate acyltransferase: NDK47_15265.
* 1,2-Diacyl-sn-glycerol <=> Phosphatidate. ATP + 1,2-Diacyl-sn-glycerol <=> ADP + Phosphatidate (R02240, EC 2.7.1.107). Catalysed by diacylglycerol kinase (ATP): NDK47_03945.
* ADP <=> ATP. ATP + NDP <=> ADP + Nucleoside triphosphate (R00331, EC 2.7.4.6). Catalysed by nucleoside-diphosphate kinase: ndk (NDK47_15130).
* L-Ornithine <=> L-Glutamate 5-semialdehyde. L-Ornithine + 2-Oxoglutarate <=> L-Glutamate 5-semialdehyde + L-Glutamate (R00667, EC 2.6.1.13). Catalysed by ornithine--oxo-acid transaminase: NDK47_16170.
* L-Glutamate 5-semialdehyde <=> L-Glutamyl 5-phosphate. L-Glutamate 5-semialdehyde + Orthophosphate + NADP+ <=> L-Glutamyl 5-phosphate + NADPH + H+ (R03313, EC 1.2.1.41). Catalysed by glutamate-5-semialdehyde dehydrogenase: NDK47_05260.
* N-Acetyl-L-glutamate 5-semialdehyde <=> N-Acetyl-L-glutamate 5-phosphate. N-Acetyl-L-glutamate 5-semialdehyde + Orthophosphate + NADP+ <=> N-Acetyl-L-glutamate 5-phosphate + NADPH + H+ (R03443, EC 1.2.1.38). Catalysed by N-acetyl-gamma-glutamyl-phosphate reductase: argC (NDK47_24850).
* S-Adenosylmethioninamine + Putrescine <=> Spermidine. S-Adenosylmethioninamine + Putrescine <=> 5'-Methylthioadenosine + Spermidine (R01920, EC 2.5.1.16). Catalysed by spermidine synthase: speE (NDK47_25725).
* sn-Glycerol 3-phosphate <=> Glycerone phosphate. sn-Glycerol 3-phosphate + NAD+ <=> Glycerone phosphate + NADH + H+ (R00842, EC 1.1.1.94). Catalysed by glycerol-3-phosphate dehydrogenase (NAD(P)+): NDK47_15235.
* sn-Glycerol 3-phosphate <=> Glycerone phosphate. sn-Glycerol 3-phosphate + NADP+ <=> Glycerone phosphate + NADPH + H+ (R00844, EC 1.1.1.94). Catalysed by glycerol-3-phosphate dehydrogenase (NAD(P)+): NDK47_15235.
* sn-Glycerol 3-phosphate <=> Glycerone phosphate. sn-Glycerol 3-phosphate + FAD <=> Glycerone phosphate + FADH2 (R00848, EC 1.1.5.3). Catalysed by glycerol-3-phosphate dehydrogenase: NDK47_10310.
* sn-Glycerol 3-phosphate <=> 1-Acyl-sn-glycerol 3-phosphate. Acyl phosphate + sn-Glycerol 3-phosphate <=> 1-Acyl-sn-glycerol 3-phosphate + Orthophosphate (R12241, EC 2.3.1.275). Catalysed by acyl phosphate:glycerol-3-phosphate acyltransferase: plsY (NDK47_13770), plsY (NDK47_15240).
* D-Ribulose 5-phosphate <=> D-Xylulose 5-phosphate (R01529, EC 5.1.3.1). Catalysed by ribulose-phosphate 3-epimerase: rpe (NDK47_10455).
* 2-Polyprenyl-6-methoxy-1,4-benzoquinone <=> 2-Polyprenyl-3-methyl-6-methoxy-1,4-benzoquinone. 2-Polyprenyl-6-methoxy-1,4-benzoquinone + S-Adenosyl-L-methionine <=> 2-Polyprenyl-3-methyl-6-methoxy-1,4-benzoquinone + S-Adenosyl-L-homocysteine (R08774). Catalysed by demethylmenaquinone methyltransferase / 2-methoxy-6-polyprenyl-1,4-benzoquinol methylase: NDK47_15155.
* D-Fructose 6-phosphate <=> D-Fructose 1,6-bisphosphate. ATP + D-Fructose 6-phosphate <=> ADP + D-Fructose 1,6-bisphosphate (R00756, EC 2.7.1.11). Catalysed by 6-phosphofructokinase 1: pfkA (NDK47_20165); ATP-dependent phosphofructokinase / diphosphate-dependent phosphofructokinase: NDK47_11270.
* D-Fructose 1,6-bisphosphate <=> Glycerone phosphate + D-Glyceraldehyde 3-phosphate (R01068, EC 4.1.2.13). Catalysed by fructose-bisphosphate aldolase, class II: fba (NDK47_11240), fba (NDK47_25610).
* D-Glyceraldehyde 3-phosphate <=> Glycerone phosphate (R01015, EC 5.3.1.1). Catalysed by triosephosphate isomerase (TIM): tpiA (NDK47_24430).
* D-Glyceraldehyde 3-phosphate <=> 3-Phospho-D-glyceroyl phosphate. D-Glyceraldehyde 3-phosphate + Orthophosphate + NAD+ <=> 3-Phospho-D-glyceroyl phosphate + NADH + H+ (R01061, EC 1.2.1.12, 1.2.1.59). Catalysed by glyceraldehyde 3-phosphate dehydrogenase (phosphorylating): gap (NDK47_24440); glyceraldehyde-3-phosphate dehydrogenase (NAD(P)+) (phosphorylating): NDK47_20025.
* D-Glyceraldehyde 3-phosphate <=> 3-Phospho-D-glyceroyl phosphate. D-Glyceraldehyde 3-phosphate + Orthophosphate + NADP+ <=> 3-Phospho-D-glyceroyl phosphate + NADPH + H+ (R01063, EC 1.2.1.59). Catalysed by glyceraldehyde-3-phosphate dehydrogenase (NAD(P)+) (phosphorylating): NDK47_20025.
* D-Glyceraldehyde 3-phosphate + D-Fructose 6-phosphate <=> D-Erythrose 4-phosphate + D-Xylulose 5-phosphate. D-Fructose 6-phosphate + D-Glyceraldehyde 3-phosphate <=> D-Erythrose 4-phosphate + D-Xylulose 5-phosphate (R01067, EC 2.2.1.1). Catalysed by transketolase: tkt (NDK47_07320), NDK47_11290, NDK47_11295.
* D-Glyceraldehyde 3-phosphate + Sedoheptulose 7-phosphate <=> D-Xylulose 5-phosphate + D-Ribose 5-phosphate. Sedoheptulose 7-phosphate + D-Glyceraldehyde 3-phosphate <=> D-Ribose 5-phosphate + D-Xylulose 5-phosphate (R01641, EC 2.2.1.1). Catalysed by transketolase: tkt, NDK47_11290, NDK47_11295.
* D-Ribose 5-phosphate <=> 5-Phospho-alpha-D-ribose 1-diphosphate. ATP + D-Ribose 5-phosphate <=> AMP + 5-Phospho-alpha-D-ribose 1-diphosphate (R01049, EC 2.7.6.1). Catalysed by ribose-phosphate pyrophosphokinase: NDK47_00670.
* D-Ribose 5-phosphate <=> D-Ribulose 5-phosphate (R01056, EC 5.3.1.6). Catalysed by ribose 5-phosphate isomerase B: rpiB (NDK47_25525).
* D-Glyceraldehyde 3-phosphate + Sedoheptulose 7-phosphate <=> D-Erythrose 4-phosphate + D-Fructose 6-phosphate. Sedoheptulose 7-phosphate + D-Glyceraldehyde 3-phosphate <=> D-Erythrose 4-phosphate + D-Fructose 6-phosphate (R08575, EC 2.2.1.2). Catalysed by transaldolase: fsa (NDK47_25605).
* D-Fructose 6-phosphate <=> D-Fructose 1,6-bisphosphate. D-Fructose 1,6-bisphosphate + H2O <=> D-Fructose 6-phosphate + Orthophosphate (R00762, EC 3.1.3.11). Catalysed by fructose-1,6-bisphosphatase II: glpX (NDK47_05800), glpX (NDK47_25595).
* D-Fructose 6-phosphate <=> D-Fructose 1,6-bisphosphate. Diphosphate + D-Fructose 6-phosphate <=> Orthophosphate + D-Fructose 1,6-bisphosphate (R00764, EC 2.7.1.90). Catalysed by ATP-dependent phosphofructokinase / diphosphate-dependent phosphofructokinase: NDK47_11270.
* L-2-Aminoadipate <=> 2-Oxoadipate. L-2-Aminoadipate + 2-Oxoglutarate <=> 2-Oxoadipate + L-Glutamate (R01939, EC 2.6.1.39). Catalysed by 2-aminoadipate transaminase: NDK47_07760.
* 2-Oxoadipate <=> Glutaryl-CoA. 2-Oxoadipate + CoA + NAD+ <=> Glutaryl-CoA + CO2 + NADH + H+ (R01933, EC 1.2.1.-). Catalysed by dihydrolipoyl dehydrogenase: lpdA.
* Indole <=> L-Tryptophan. L-Serine + Indole <=> L-Tryptophan + H2O (R00674, EC 4.2.1.20). Catalysed by tryptophan synthase alpha chain: trpA; tryptophan synthase beta chain: trpB.
* S-Adenosyl-L-methionine <=> S-Adenosylmethioninamine. S-Adenosyl-L-methionine + H+ <=> S-Adenosylmethioninamine + CO2 (R00178, EC 4.1.1.50). Catalysed by S-adenosylmethionine decarboxylase: speD (NDK47_09660).
* 2,3,4,5-Tetrahydrodipicolinate <=> N-Acetyl-L-2-amino-6-oxopimelate. 2,3,4,5-Tetrahydrodipicolinate + Acetyl-CoA + H2O <=> N-Acetyl-L-2-amino-6-oxopimelate + CoA (R04364, EC 2.3.1.89). Catalysed by tetrahydrodipicolinate N-acetyltransferase: dapD (NDK47_09565).
* meso-2,6-Diaminoheptanedioate <=> L-2-Amino-6-oxoheptanedioate. meso-2,6-Diaminoheptanedioate + NADP+ + H2O <=> L-2-Amino-6-oxoheptanedioate + Ammonia + NADPH + H+ (R02755, EC 1.4.1.16). Catalysed by diaminopimelate dehydrogenase: NDK47_04910.
* L-Arginine <=> Urea + L-Ornithine. L-Arginine + H2O <=> L-Ornithine + Urea (R00551, EC 3.5.3.1). Catalysed by arginase: rocF (NDK47_01795).
* L-Arginine <=> Agmatine. L-Arginine <=> Agmatine + CO2 (R00566, EC 4.1.1.19). Catalysed by arginine decarboxylase: NDK47_09625.
* Agmatine <=> Putrescine. Agmatine + H2O <=> Putrescine + Urea (R01157, EC 3.5.3.11). Catalysed by agmatinase: speB (NDK47_06520), NDK47_11585, speB (NDK47_25720).
* Propanoyl-CoA <=> (S)-Methylmalonyl-CoA. ATP + Propanoyl-CoA + HCO3- <=> ADP + Orthophosphate + (S)-Methylmalonyl-CoA (R01859, EC 6.4.1.3). Catalysed by propionyl-CoA carboxylase beta subunit: NDK47_15645.
* Prephenate <=> 3-(4-Hydroxyphenyl)pyruvate. Prephenate + NAD+ <=> 3-(4-Hydroxyphenyl)pyruvate + CO2 + NADH + H+ (R01728, EC 1.3.1.12). Catalysed by prephenate dehydrogenase: NDK47_15065.
* Isocitrate <=> Oxalosuccinate. Isocitrate + NADP+ <=> Oxalosuccinate + NADPH + H+ (R01899, EC 1.1.1.42). Catalysed by isocitrate dehydrogenase: icd (NDK47_20130).
* Oxalosuccinate <=> 2-Oxoglutarate. Oxalosuccinate <=> 2-Oxoglutarate + CO2 (R00268, EC 1.1.1.42). Catalysed by isocitrate dehydrogenase: icd.
* (S)-Malate <=> Oxaloacetate. (S)-Malate + Quinone <=> Oxaloacetate + Hydroquinone (R00361, EC 1.1.5.4). Catalysed by malate dehydrogenase (quinone): NDK47_02030.
* (S)-Malate <=> Fumarate. (S)-Malate <=> Fumarate + H2O (R01082, EC 4.2.1.2). Catalysed by fumarate hydratase, class I: NDK47_16545; fumarate hydratase, class II: NDK47_20445.
* D-Glucose 1-phosphate <=> alpha-D-Glucose 6-phosphate (R00959, EC 5.4.2.2). Catalysed by phosphoglucomutase: NDK47_14245.
* alpha-D-Glucose 6-phosphate <=> beta-D-Glucose 6-phosphate (R02739, EC 5.3.1.9). Catalysed by glucose-6-phosphate isomerase: NDK47_22540.
* 6-Phospho-D-gluconate <=> D-Ribulose 5-phosphate. 6-Phospho-D-gluconate + NADP+ <=> D-Ribulose 5-phosphate + CO2 + NADPH + H+ (R01528, EC 1.1.1.44). Catalysed by 6-phosphogluconate dehydrogenase: gnd (NDK47_25110).
* 6-Phospho-D-gluconate <=> D-Ribulose 5-phosphate. 6-Phospho-D-gluconate + NAD+ <=> D-Ribulose 5-phosphate + CO2 + NADH + H+ (R10221, EC 1.1.1.343). Catalysed by 6-phosphogluconate dehydrogenase: gnd.
* alpha-D-Glucose 6-phosphate <=> beta-D-Fructose 6-phosphate (R02740, EC 5.3.1.9). Catalysed by glucose-6-phosphate isomerase: NDK47_22540.
* alpha-D-Glucose 6-phosphate <=> D-Fructose 6-phosphate (R13199, EC 5.3.1.9). Catalysed by glucose-6-phosphate isomerase: NDK47_22540.
* D-Glucose 1-phosphate <=> D-Glucose 6-phosphate (R08639, EC 5.4.2.2). Catalysed by phosphoglucomutase: NDK47_14245.
* D-Glucose 6-phosphate <=> D-Glucose. ATP + D-Glucose <=> ADP + D-Glucose 6-phosphate (R00299, EC 2.7.1.2). Catalysed by glucokinase: NDK47_03940.
* D-Gluconic acid <=> 6-Phospho-D-gluconate. ATP + D-Gluconic acid <=> ADP + 6-Phospho-D-gluconate (R01737, EC 2.7.1.12). Catalysed by gluconokinase: NDK47_25130.
* D-Glucose 6-phosphate <=> D-Fructose 6-phosphate (R00771, EC 5.3.1.9). Catalysed by glucose-6-phosphate isomerase: NDK47_22540.
* 1D-myo-Inositol 3-phosphate <=> myo-Inositol. 1D-myo-Inositol 3-phosphate + H2O <=> myo-Inositol + Orthophosphate (R01187, EC 3.1.3.25). Catalysed by myo-inositol-1(or 4)-monophosphatase: NDK47_07205, NDK47_07450.
* myo-Inositol <=> 2,4,6/3,5-Pentahydroxycyclohexanone. myo-Inositol + NAD+ <=> 2,4,6/3,5-Pentahydroxycyclohexanone + NADH + H+ (R01183, EC 1.1.1.18). Catalysed by myo-inositol 2-dehydrogenase / D-chiro-inositol 1-dehydrogenase: iolG (NDK47_11260).
* L-Homoserine <=> O-Succinyl-L-homoserine. Succinyl-CoA + L-Homoserine <=> CoA + O-Succinyl-L-homoserine (R01777, EC 2.3.1.46). Catalysed by homoserine O-succinyltransferase/O-acetyltransferase: metA (NDK47_22690).
* O-Succinyl-L-homoserine <=> Succinate + L-Cystathionine. O-Succinyl-L-homoserine + L-Cysteine <=> L-Cystathionine + Succinate (R03260, EC 2.5.1.48). Catalysed by cystathionine gamma-synthase: NDK47_09715, NDK47_12730.
* Succinate <=> Succinyl-CoA. ATP + Succinate + CoA <=> ADP + Orthophosphate + Succinyl-CoA (R00405, EC 6.2.1.5). Catalysed by succinyl-CoA synthetase alpha subunit: sucD (NDK47_11815); succinyl-CoA synthetase beta subunit: sucC (NDK47_11810).
* Succinate <=> Fumarate. Quinone + Succinate <=> Hydroquinone + Fumarate (R02164, EC 1.3.5.1). Catalysed by succinate dehydrogenase flavoprotein subunit: sdhA (NDK47_19045); succinate dehydrogenase iron-sulfur subunit: sdhB (NDK47_19040); succinate dehydrogenase cytochrome b subunit: NDK47_19050.
* Succinate <=> Succinyl-CoA. Succinyl-CoA + Acetate <=> Acetyl-CoA + Succinate (R10343, EC 2.8.3.18). Catalysed by succinyl-CoA:acetate CoA-transferase: NDK47_02425.
* L-Threonine <=> Glycine. L-Threonine <=> Glycine + Acetaldehyde (R00751, EC 4.1.2.48). Catalysed by threonine aldolase: ltaE (NDK47_04610), ltaE (NDK47_12560).
* L-Threonine <=> 2-Oxobutanoate. L-Threonine <=> 2-Oxobutanoate + Ammonia (R00996, EC 4.3.1.19). Catalysed by threonine dehydratase: NDK47_06630, ilvA, NDK47_20805.
* Penicillin <=> 6-Aminopenicillanate. Penicillin + H2O <=> Carboxylate + 6-Aminopenicillanate (R02170, EC 3.5.1.11). Catalysed by penicillin G amidase: NDK47_06085.
* Fe-coproporphyrin III <=> Coproporphyrin III. Fe-coproporphyrin III + 2 H+ <=> Coproporphyrin III + Fe2+ (R11329, EC 4.99.1.9). Catalysed by protoporphyrin/coproporphyrin ferrochelatase: hemH.
* Aminofructose 6-phosphate <=> Iminoerythrose 4-phosphate. Aminofructose 6-phosphate + D-Ribose 5-phosphate <=> Iminoerythrose 4-phosphate + Sedoheptulose 7-phosphate (R06590, EC 2.2.1.1). Catalysed by transketolase: tkt, NDK47_11290, NDK47_11295.
* AMP <=> ADP. ATP + AMP <=> 2 ADP (R00127, EC 2.7.4.3). Catalysed by adenylate kinase: NDK47_01600.
* IMP <=> 1-(5'-Phosphoribosyl)-5-formamido-4-imidazolecarboxamide. IMP + H2O <=> 1-(5'-Phosphoribosyl)-5-formamido-4-imidazolecarboxamide (R01127, EC 3.5.4.10). Catalysed by phosphoribosylaminoimidazolecarboxamide formyltransferase / IMP cyclohydrolase: purH (NDK47_03625).
* IMP <=> Xanthosine 5'-phosphate. IMP + NAD+ + H2O <=> Xanthosine 5'-phosphate + NADH + H+ (R01130, EC 1.1.1.205). Catalysed by IMP dehydrogenase: guaB (NDK47_00095).
* Xanthosine 5'-phosphate <=> Xanthine. Xanthosine 5'-phosphate + Diphosphate <=> Xanthine + 5-Phospho-alpha-D-ribose 1-diphosphate (R02142, EC 2.4.2.22, 2.4.2.8). Catalysed by hypoxanthine phosphoribosyltransferase: hpt (NDK47_00815); xanthine phosphoribosyltransferase: NDK47_06890.
* Xanthosine 5'-phosphate <=> Xanthosine. Xanthosine 5'-phosphate + H2O <=> Xanthosine + Orthophosphate (R02719, EC 3.1.3.5). Catalysed by 5'/3'-nucleotidase: surE (NDK47_02475), surE (NDK47_08545); 5'-nucleotidase / UDP-sugar diphosphatase: NDK47_18605.
* Xanthosine <=> Xanthine. Xanthosine + Orthophosphate <=> Xanthine + alpha-D-Ribose 1-phosphate (R02297, EC 2.4.2.1). Catalysed by purine-nucleoside phosphorylase: NDK47_15595; purine-nucleoside phosphorylase: deoD (NDK47_13600).
* L-Asparagine <=> L-Aspartate. L-Asparagine + H2O <=> L-Aspartate + Ammonia (R00485, EC 3.5.1.1). Catalysed by L-asparaginase: NDK47_15300, NDK47_23260.
* Sulfate <=> Adenylyl sulfate. ATP + Sulfate <=> Diphosphate + Adenylyl sulfate (R00529, EC 2.7.7.4). Catalysed by sulfate adenylyltransferase: sat (NDK47_19345).
* L-Asparagine <=> L-Aspartate. ATP + L-Aspartate + L-Glutamine + H2O <=> AMP + Diphosphate + L-Asparagine + L-Glutamate (R00578, EC 6.3.5.4). Catalysed by asparagine synthase (glutamine-hydrolysing): asnB (NDK47_16490), asnB (NDK47_17305).
* N-Acetylornithine <=> L-Ornithine. N-Acetylornithine + H2O <=> Acetate + L-Ornithine (R00669, EC 3.5.1.16). Catalysed by acetylornithine deacetylase: NDK47_16835.
* Ethanol <=> Acetaldehyde. Ethanol + NAD+ <=> Acetaldehyde + NADH + H+ (R00754, EC 1.1.1.1). Catalysed by S-(hydroxymethyl)glutathione dehydrogenase / alcohol dehydrogenase: NDK47_09390; alcohol dehydrogenase, propanol-preferring: adhP (NDK47_05050).
* 5-Phosphoribosylamine <=> 5-Phospho-alpha-D-ribose 1-diphosphate. 5-Phosphoribosylamine + Diphosphate + L-Glutamate <=> L-Glutamine + 5-Phospho-alpha-D-ribose 1-diphosphate + H2O (R01072, EC 2.4.2.14). Catalysed by amidophosphoribosyltransferase: purF (NDK47_03590).
* L-Leucine <=> 4-Methyl-2-oxopentanoate. L-Leucine + H2O + NAD+ <=> 4-Methyl-2-oxopentanoate + Ammonia + NADH + H+ (R01088, EC 1.4.1.9). Catalysed by leucine dehydrogenase: NDK47_15685.
* L-Leucine <=> 4-Methyl-2-oxopentanoate. L-Leucine + 2-Oxoglutarate <=> 4-Methyl-2-oxopentanoate + L-Glutamate (R01090, EC 2.6.1.42). Catalysed by branched-chain amino acid aminotransferase: NDK47_20065.
* Butanoyl-CoA <=> Crotonoyl-CoA. Butanoyl-CoA + FAD <=> FADH2 + Crotonoyl-CoA (R01175, EC 1.3.8.1). Catalysed by butyryl-CoA dehydrogenase: NDK47_25650.
* beta-D-Glucose <=> beta-D-Glucose 6-phosphate. ATP + beta-D-Glucose <=> ADP + beta-D-Glucose 6-phosphate (R01600, EC 2.7.1.2). Catalysed by glucokinase: NDK47_03940.
* Apo-[acyl-carrier protein] <=> Acyl-carrier protein. CoA + Apo-[acyl-carrier protein] <=> Adenosine 3',5'-bisphosphate + Acyl-carrier protein (R01625, EC 2.7.8.7). Catalysed by holo-[acyl-carrier protein] synthase: acpS (NDK47_03130).
* alpha-D-Glucose <=> alpha-D-Glucose 6-phosphate. ATP + alpha-D-Glucose <=> ADP + alpha-D-Glucose 6-phosphate (R01786, EC 2.7.1.2). Catalysed by glucokinase: NDK47_03940.
* N-Acetylornithine <=> N-Acetyl-L-glutamate 5-semialdehyde. N-Acetylornithine + 2-Oxoglutarate <=> N-Acetyl-L-glutamate 5-semialdehyde + L-Glutamate (R02283, EC 2.6.1.11). Catalysed by acetylornithine/N-succinyldiaminopimelate aminotransferase: NDK47_09570, NDK47_24840.
* N6-Acetyl-LL-2,6-diaminoheptanedioate <=> LL-2,6-Diaminoheptanedioate. N6-Acetyl-LL-2,6-diaminoheptanedioate + H2O <=> Acetate + LL-2,6-Diaminoheptanedioate (R02733, EC 3.5.1.47). Catalysed by N-acetyldiaminopimelate deacetylase: NDK47_09575.
* (S)-3-Hydroxybutanoyl-CoA <=> Crotonoyl-CoA. (S)-3-Hydroxybutanoyl-CoA <=> Crotonoyl-CoA + H2O (R03026, EC 4.2.1.150, 4.2.1.17). Catalysed by enoyl-CoA hydratase: NDK47_26725; short-chain-enoyl-CoA hydratase: NDK47_09810.
* (S)-2-Methylbutanoyl-CoA <=> 2-Methylbut-2-enoyl-CoA. (S)-2-Methylbutanoyl-CoA + Acceptor <=> 2-Methylbut-2-enoyl-CoA + Reduced acceptor (R03172, EC 1.3.8.1). Catalysed by butyryl-CoA dehydrogenase: NDK47_25650.
* Links (S)-2-Methylbutanoyl-CoA and CoA. (S)-2-Methylbutanoyl-CoA + Enzyme N6-(dihydrolipoyl)lysine <=> CoA + [Dihydrolipoyllysine-residue (2-methylpropanoyl)transferase] S-(2-methylbutanoyl)dihydrolipoyllysine (R03174, EC 2.3.1.168). Catalysed by 2-oxoisovalerate dehydrogenase E2 component (dihydrolipoyl transacylase): NDK47_15665.
* 5-Phosphoribosylamine <=> 5'-Phosphoribosylglycinamide. ATP + 5-Phosphoribosylamine + Glycine <=> ADP + Orthophosphate + 5'-Phosphoribosylglycinamide (R04144, EC 6.3.4.13). Catalysed by phosphoribosylamine---glycine ligase: purD (NDK47_03630).
* 5'-Phosphoribosylglycinamide <=> 5'-Phosphoribosyl-N-formylglycinamide. 10-Formyltetrahydrofolate + 5'-Phosphoribosylglycinamide <=> Tetrahydrofolate + 5'-Phosphoribosyl-N-formylglycinamide (R04325, EC 2.1.2.2). Catalysed by phosphoribosylglycinamide formyltransferase 1: purN (NDK47_03600).
* 5'-Phosphoribosyl-N-formylglycinamide <=> 2-(Formamido)-N1-(5'-phosphoribosyl)acetamidine. ATP + 5'-Phosphoribosyl-N-formylglycinamide + L-Glutamine + H2O <=> ADP + Orthophosphate + 2-(Formamido)-N1-(5'-phosphoribosyl)acetamidine + L-Glutamate (R04463, EC 6.3.5.3). Catalysed by phosphoribosylformylglycinamidine synthase subunit PurS: purS (NDK47_03575); phosphoribosylformylglycinamidine synthase subunit PurQ / glutaminase: purQ; phosphoribosylformylglycinamidine synthase subunit PurL: purL (NDK47_03585).
* 2-(Formamido)-N1-(5'-phosphoribosyl)acetamidine <=> Aminoimidazole ribotide. ATP + 2-(Formamido)-N1-(5'-phosphoribosyl)acetamidine <=> ADP + Orthophosphate + Aminoimidazole ribotide (R04208, EC 6.3.3.1). Catalysed by phosphoribosylformylglycinamidine cyclo-ligase: purM (NDK47_03595).
* Aminoimidazole ribotide <=> 5-Carboxyamino-1-(5-phospho-D-ribosyl)imidazole. ATP + Aminoimidazole ribotide + HCO3- <=> ADP + Orthophosphate + 5-Carboxyamino-1-(5-phospho-D-ribosyl)imidazole (R07404, EC 6.3.4.18). Catalysed by 5-(carboxyamino)imidazole ribonucleotide synthase: purK (NDK47_03480).
* 5-Carboxyamino-1-(5-phospho-D-ribosyl)imidazole <=> 1-(5-Phospho-D-ribosyl)-5-amino-4-imidazolecarboxylate (R07405, EC 5.4.99.18). Catalysed by 5-(carboxyamino)imidazole ribonucleotide mutase: purE (NDK47_03475).
* 1-(5-Phospho-D-ribosyl)-5-amino-4-imidazolecarboxylate <=> 1-(5'-Phosphoribosyl)-5-amino-4-(N-succinocarboxamide)-imidazole. ATP + 1-(5-Phospho-D-ribosyl)-5-amino-4-imidazolecarboxylate + L-Aspartate <=> ADP + Orthophosphate + 1-(5'-Phosphoribosyl)-5-amino-4-(N-succinocarboxamide)-imidazole (R04591, EC 6.3.2.6). Catalysed by phosphoribosylaminoimidazole-succinocarboxamide synthase: NDK47_03570.
* 1-(5'-Phosphoribosyl)-5-amino-4-(N-succinocarboxamide)-imidazole <=> 1-(5'-Phosphoribosyl)-5-amino-4-imidazolecarboxamide. 1-(5'-Phosphoribosyl)-5-amino-4-(N-succinocarboxamide)-imidazole <=> Fumarate + 1-(5'-Phosphoribosyl)-5-amino-4-imidazolecarboxamide (R04559, EC 4.3.2.2). Catalysed by adenylosuccinate lyase: purB (NDK47_03485).
* 1-(5'-Phosphoribosyl)-5-amino-4-imidazolecarboxamide <=> 1-(5'-Phosphoribosyl)-5-formamido-4-imidazolecarboxamide. 10-Formyltetrahydrofolate + 1-(5'-Phosphoribosyl)-5-amino-4-imidazolecarboxamide <=> Tetrahydrofolate + 1-(5'-Phosphoribosyl)-5-formamido-4-imidazolecarboxamide (R04560, EC 2.1.2.3). Catalysed by phosphoribosylaminoimidazolecarboxamide formyltransferase / IMP cyclohydrolase: purH.
* (2S,3S)-3-Hydroxy-2-methylbutanoyl-CoA <=> 2-Methylbut-2-enoyl-CoA. (2S,3S)-3-Hydroxy-2-methylbutanoyl-CoA <=> 2-Methylbut-2-enoyl-CoA + H2O (R04204, EC 4.2.1.17). Catalysed by enoyl-CoA hydratase: NDK47_26725.
* 2-Octaprenyl-6-methoxy-1,4-benzoquinone <=> 2-Octaprenyl-3-methyl-6-methoxy-1,4-benzoquinone. 2-Octaprenyl-6-methoxy-1,4-benzoquinone + S-Adenosyl-L-methionine <=> 2-Octaprenyl-3-methyl-6-methoxy-1,4-benzoquinone + S-Adenosyl-L-homocysteine (R04990). Catalysed by demethylmenaquinone methyltransferase / 2-methoxy-6-polyprenyl-1,4-benzoquinol methylase: NDK47_15155.
* (S)-3-Methyl-2-oxopentanoic acid + Enzyme N6-(lipoyl)lysine <=> [Dihydrolipoyllysine-residue (2-methylpropanoyl)transferase] S-(2-methylbutanoyl)dihydrolipoyllysine + CO2 (R04225, EC 1.2.4.4). Catalysed by 2-oxoisovalerate dehydrogenase E1 component subunit alpha: NDK47_15675; 2-oxoisovalerate dehydrogenase E1 component subunit beta: NDK47_15670.
* Enzyme N6-(dihydrolipoyl)lysine + NAD+ <=> Enzyme N6-(lipoyl)lysine + NADH + H+ (R07618, EC 1.8.1.4). Catalysed by dihydrolipoyl dehydrogenase: lpdA.

Other genes on the map
* NDK47_14165: nitric oxide synthase oxygenase [K00491; EC 1.14.14.47]
* plsX (NDK47_10825): phosphate acyltransferase PlsX [K03621; EC 2.3.1.274]
* NDK47_04370: C45 family peptidase [K19200]
* NDK47_05760: TIGR00300 family protein [K28013; EC 4.3.1.12]

Modules complete in this genome
* Lysine biosynthesis, DAP aminotransferase pathway, aspartate => lysine (M00527)
* Valine/isoleucine biosynthesis, pyruvate => valine / 2-oxobutanoate => isoleucine (M00019)
* Cysteine biosynthesis, serine => cysteine (M00021)
* Shikimate pathway, phosphoenolpyruvate + erythrose-4P => chorismate (M00022)
* Tryptophan biosynthesis, chorismate => tryptophan (M00023)
* C10-C20 isoprenoid biosynthesis, bacteria (M00364)
* Histidine biosynthesis, PRPP => histidine (M00026)
* Glyoxylate cycle (M00012)
* Pantothenate biosynthesis, valine/L-aspartate => pantothenate (M00119)
* Threonine biosynthesis, aspartate => homoserine => threonine (M00018)
* C5 isoprenoid biosynthesis, non-mevalonate pathway (M00096)
* Leucine biosynthesis, 2-oxoisovalerate => 2-oxoisocaproate (M00432)

Related pathways
* Glycolysis / Gluconeogenesis; Citrate cycle (TCA cycle); Pentose phosphate pathway; Ascorbate and aldarate metabolism; Ubiquinone and other terpenoid-quinone biosynthesis; Arginine biosynthesis; Purine metabolism; Alanine, aspartate and glutamate metabolism; Glycine, serine and threonine metabolism; Monobactam biosynthesis; Cysteine and methionine metabolism; Valine, leucine and isoleucine degradation; Valine, leucine and isoleucine biosynthesis; Lysine biosynthesis; Penicillin and cephalosporin biosynthesis; Carbapenem biosynthesis; Histidine metabolism; Tryptophan metabolism; Phenylalanine, tyrosine and tryptophan biosynthesis; Novobiocin biosynthesis; Cyanoamino acid metabolism; Starch and sucrose metabolism; Streptomycin biosynthesis; Glycerophospholipid metabolism; alpha-Linolenic acid metabolism; Glyoxylate and dicarboxylate metabolism; Butanoate metabolism; Riboflavin metabolism; Pantothenate and CoA biosynthesis; Porphyrin metabolism; Terpenoid backbone biosynthesis; Carotenoid biosynthesis; Biosynthesis of various plant secondary metabolites
